One subsystem of Path2Models BMID000000141500, a genome-scale metabolic model of Enterobacter cloacae (strain SCF1): 15 reactions and 33 genes.
The model assigns no subsystems; reactions are grouped by the KEGG pathway of their KEGG reaction, so a group may be only a fragment of its pathway. Arrows are two-way because the pipeline did not curate directions.

1. ATP:(R)-glycerate 3-phosphotransferase, EC 2.7.1.31
   H(+) + 3-phospho-D-glycerate + ADP ⇌ D-glycerate + ATP  (intracellular)
   Genes: Entcl_1287 or MetaCyc_GH9V_1315_MONOMER or MetaCyc_GH9V_3567_MONOMER
   KEGG R01514

2. D-Glyceraldehyde:NAD+ oxidoreductase, EC 1.2.1.3
   H2O + D-glyceraldehyde + NAD(+) ⇌ 2 H(+) + NADH(2-) + D-glycerate  (intracellular)
   Genes: Entcl_0755 or Entcl_2778
   KEGG R01752

3. glycerol:NAD+ 2-oxidoreductase, EC 1.1.1.1, 1.1.1.14, 1.1.1.287, 1.1.1.6, 1.1.99.22
   H(+) + NADH(2-) + glycerone ⇌ NAD(+) + alditol  (intracellular)
   Genes: Entcl_3458 or Entcl_4294 or MetaCyc_GH9V_4399_MONOMER
   KEGG R01034

4. ATP:glycerol 3-phosphotransferase, EC 2.7.1.30
   H(+) + sn-glycerol 3-phosphate(2-) + ADP ⇌ ATP + alditol  (intracellular)
   Genes: Entcl_0085 or MetaCyc_GH9V_86_MONOMER
   KEGG R00847

5. glycerol:NADP+ 2-oxidoreductase (glycerone-forming), EC 1.1.1.-, 1.1.1.156
   H(+) + glycerone + NADPH ⇌ NADP(+) + alditol  (intracellular)
   Genes: Entcl_3458 or Entcl_4294
   KEGG R01039

6. sn-glycerol-3-phosphate phosphohydrolase, EC 3.1.3.21
   H2O + sn-glycerol 3-phosphate(2-) ⇌ alditol + phosphate  (intracellular)
   Genes: Entcl_0085
   KEGG R00841

7. glycerol hydro-lyase (3-hydroxypropanal-forming), EC 4.2.1.30
   alditol ⇌ 3-hydroxypropanal + H2O  (intracellular)
   Genes: MetaCyc_GH9V_1796_MONOMER
   KEGG R01047

8. propane-1,3-diol:NAD+ 1-oxidoreductase, EC 1.1.1.202
   H(+) + NADH(2-) + 3-hydroxypropanal ⇌ propane-1,3-diol + NAD(+)  (intracellular)
   Genes: MetaCyc_GH9V_3322_MONOMER
   KEGG R03119

9. ATP:glycerone phosphotransferase, EC 2.7.1.29
   H(+) + ADP + glycerone phosphate ⇌ ATP + glycerone  (intracellular)
   Genes: Entcl_3456 or Entcl_3457 or Entcl_3506 or Entcl_3507 or Entcl_4258 or Entcl_4259 or MetaCyc_GH9V_3522_MONOMER or MetaCyc_GH9V_3574_MONOMER or MetaCyc_GH9V_3523_MONOMER or MetaCyc_GH9V_3573_MONOMER or MetaCyc_GH9V_4357_MONOMER
   KEGG R01011

10. Digalactosyl-diacylglycerol galactohydrolase, EC 3.2.1.22
   3-[alpha-D-galactosyl-(1->6)-beta-D-galactosyl]-1,2-diacyl-sn-glycerol + H2O ⇌ D-galactopyranose + 1,2-diacyl-3-beta-D-galactosyl-sn-glycerol  (intracellular)
   Genes: Entcl_3271
   KEGG R04470

11. acyl-CoA:1-acyl-sn-glycerol-3-phosphate 2-O-acyltransferase, EC 2.3.1.51
   a 1,2-diacylglycerol-3-phosphate + CoA ⇌ 1-acyl-sn-glycerol 3-phosphate + acyl-CoA  (intracellular)
   Genes: Entcl_0734 or MetaCyc_GH9V_746_MONOMER
   KEGG R02241

12. acyl-CoA:sn-glycerol-3-phosphate 1-O-acyltransferase, EC 2.3.1.15
   CoA + 1-acyl-sn-glycerol 3-phosphate ⇌ acyl-CoA + sn-glycerol 3-phosphate(2-)  (intracellular)
   Genes: Entcl_0700 or Entcl_2703 or Entcl_4127 or MetaCyc_GH9V_4208_MONOMER
   KEGG R00851

13. Phosphatidylglycerol:membrane-derived-oligosaccharide-D-glucose glycerophosphotransferase, EC 2.7.8.20
   Diglucosyl-diacylglycerol + sn-glycerol 3-phosphate(2-) ⇌ Glycerophosphoglycoglycerolipid + 1,2-diacyl-sn-glycerol  (intracellular)
   Genes: Entcl_3775
   KEGG R05081

14. ATP:1,2-diacylglycerol 3-phosphotransferase, EC 2.7.1.107
   H(+) + a 1,2-diacylglycerol-3-phosphate + ADP ⇌ ATP + 1,2-diacyl-sn-glycerol  (intracellular)
   Genes: Entcl_4126 or MetaCyc_GH9V_4207_MONOMER
   KEGG R02240

15. 1,2-diacyl-sn-glycerol 3-phosphate phosphohydrolase, EC 3.1.3.4, 3.1.3.81
   1,2-diacyl-sn-glycerol + phosphate ⇌ a 1,2-diacylglycerol-3-phosphate + H2O  (intracellular)
   Genes: Entcl_4126
   KEGG R02239

Subsystem: Glycerolipid metabolism